One subsystem of 907262.3 (emmamglass/Gardnerella_Pangenome), a genome-scale metabolic model of Gardnerella vaginalis 41V: 3 reactions and 3 genes.
The model file names no subsystems; reactions are grouped by the subsystem or pathway that their identifiers have in BiGG, VMH, KEGG or MetaCyc, so a group may be only a fragment of its pathway.
The model names genes by KEGG entries, such as vei:Veis_0353. These are probably homologs, not this organism's own genes.

1. nitrosobenzene:NADP+ oxidoreductase, EC 1.7.1.-
   Nitrobenzol + NADPH + H+ ⇌ Nitrosobenzene + H2O + NADP  (cytosol)
   Genes: ag:AAK26512

2. hydroxylaminobenzene:NADP+ oxidoreductase, EC 1.7.1.-
   NADPH + H+ + Nitrosobenzene ⇌ N-Hydroxyarylamine + NADP  (cytosol)
   Genes: ag:AAK26512

3. Acylamide aminohydrolase, EC 3.5.1.4
   Benzamide + H2O → Benzoate + NH3  (cytosol)
   Genes: vei:Veis_0353 or lagg:B0E33_10030

Genes: ag:AAK26512, vei:Veis_0353, lagg:B0E33_10030

Subsystem: Aminobenzoate degradation